Transport, Inner Membrane in an organism or community that the file does not name (part 2 of 3)
Subsystem of SRR9220158.asm1 (Gibbons-Lab/2021_microbiome_course_data), a genome-scale metabolic model of an organism or community that the file does not name. It holds 401 reactions and 326 genes.
The model file names no subsystems; reactions are grouped by the subsystem or pathway that their identifiers have in BiGG, VMH, KEGG or MetaCyc, so a group may be only a fragment of its pathway.

147. D-glucuronate transport via proton symport, reversible (periplasm)
   D-Glucuronate [periplasm] + H+ [periplasm] -> D-Glucuronate [cytosol] + H+ [cytosol]
   Genes: k141_137_82 or k141_71_38 or (k141_114_20 and k141_114_22)
   Rhea 28955, 28956; MetaNetX MNXR100234

148. D-glucose transport via ABC system (periplasm), EC 3.6.3.17
   ATP [cytosol] + D-Glucose [periplasm] + H2O [cytosol] -> ADP [cytosol] + D-Glucose [cytosol] + H+ [cytosol] + Phosphate [cytosol]
   Genes: (k141_46_103 and k141_46_104) or (k141_144_101 and k141_144_102 and k141_144_103)
   MetaNetX MNXR100236

149. D-glucose transport in via proton symport (periplasm)
   D-Glucose [periplasm] + H+ [periplasm] -> D-Glucose [cytosol] + H+ [cytosol]
   Genes: k141_114_35
   MetaNetX MNXR100238

150. L-glutamine transport via ABC system (periplasm), EC 3.6.3.21
   ATP [cytosol] + L-Glutamine [periplasm] + H2O [cytosol] -> ADP [cytosol] + L-Glutamine [cytosol] + H+ [cytosol] + Phosphate [cytosol]
   Genes: (k141_137_248 and k141_208_303) or (k141_219_5 and k141_219_6 and k141_219_7)
   Rhea 29895, 29896; MetaNetX MNXR100258

151. L-glutamate transport via ABC system (periplasm), EC 3.6.3.21
   ATP [cytosol] + L-Glutamate [periplasm] + H2O [cytosol] -> ADP [cytosol] + L-Glutamate [cytosol] + H+ [cytosol] + Phosphate [cytosol]
   Genes: (k141_137_245 and k141_137_246 and k141_137_247 and k141_137_248) or (k141_65_135 and k141_65_136 and k141_65_137 and k141_65_138)
   Rhea 29035, 29036; MetaNetX MNXR100299

152. 4-aminobutyrate/glutamate antiport (periplasm)
   4-Aminobutanoate [cytosol] + L-Glutamate [periplasm] <-> 4-Aminobutanoate [periplasm] + L-Glutamate [cytosol]
   Genes: k141_24_2
   Rhea 28919, 28920; MetaNetX MNXR100276

153. 4-aminobutyrate transport in via proton symport (periplasm)
   4-Aminobutanoate [periplasm] + H+ [periplasm] -> 4-Aminobutanoate [cytosol] + H+ [cytosol]
   Genes: k141_114_336
   Rhea 28915, 28916; MetaNetX MNXR94994

154. L-glutamate transport via proton symport, reversible (periplasm)
   L-Glutamate [periplasm] + H+ [periplasm] -> L-Glutamate [cytosol] + H+ [cytosol]
   Genes: k141_114_20 or k141_181_72
   MetaNetX MNXR100300

155. Na+/glutamate symport (periplasm)
   L-Glutamate [periplasm] + Sodium [periplasm] -> L-Glutamate [cytosol] + Sodium [cytosol]
   Genes: k141_114_20 or k141_120_4
   Rhea 29031, 29032; MetaNetX MNXR100285

156. Glyceraldehyde facilitated diffusion (periplasm)
   D-Glyceraldehyde [periplasm] <-> D-Glyceraldehyde [cytosol]
   Genes: k141_71_94
   MetaNetX MNXR100311

157. Sn-Glycerol 2-phosphate transport via ABC system (periplasm)
   ATP [cytosol] + Glycerol 2-phosphate [periplasm] + H2O [cytosol] -> ADP [cytosol] + Glycerol 2-phosphate [cytosol] + H+ [cytosol] + Phosphate [cytosol]
   Genes: k141_46_101 and k141_46_102 and k141_46_103 and k141_46_104
   Rhea 34759, 34760; MetaNetX MNXR100318

158. Sn-Glycerol 3-phosphate transport via ABC system (periplasm), EC 3.6.3.20
   ATP [cytosol] + Glycerol 3-phosphate [periplasm] + H2O [cytosol] -> ADP [cytosol] + Glycerol 3-phosphate [cytosol] + H+ [cytosol] + Phosphate [cytosol]
   Genes: k141_46_101 and k141_46_102 and k141_46_103 and k141_46_104
   Rhea 21668, 21669; MetaNetX MNXR100320

159. Glycerol-3-phosphate : phosphate antiporter (periplasm)
   Glycerol 3-phosphate [periplasm] + Phosphate [cytosol] -> Glycerol 3-phosphate [cytosol] + Phosphate [periplasm]
   Genes: k141_144_9
   Rhea 29015, 29016; MetaNetX MNXR100321

160. D-glycerate transport via proton symport, reversible (periplasm)
   (R)-Glycerate [periplasm] + H+ [periplasm] -> (R)-Glycerate [cytosol] + H+ [cytosol]
   Genes: k141_114_209 or k141_137_112
   MetaNetX MNXR100322

161. Glycolate transport via proton symport, reversible (periplasm)
   Glycolate [periplasm] + H+ [periplasm] -> Glycolate [cytosol] + H+ [cytosol]
   Genes: k141_131_40 or k141_159_58
   Rhea 29411, 29412; MetaNetX MNXR100334

162. Glycolate transport via sodium symport (periplasm)
   Glycolate [periplasm] + Sodium [periplasm] -> Glycolate [cytosol] + Sodium [cytosol]
   Genes: k141_181_62
   MetaNetX MNXR100335

163. Glycerol transport via channel (periplasm)
   Glycerol [cytosol] <-> Glycerol [periplasm]
   Genes: k141_71_94 (can also be spontaneous)
   Rhea 29675, 29676; MetaNetX MNXR100343

164. Guanine transport in via proton symport (periplasm)
   Guanine [periplasm] + H+ [periplasm] -> Guanine [cytosol] + H+ [cytosol]
   Genes: k141_114_98 or k141_120_3 or k141_2_6 or k141_64_49
   MetaNetX MNXR100466

165. Guanine transport via diffusion (periplasm)
   Guanine [periplasm] <-> Guanine [cytosol]
   Genes: k141_114_101 or k141_120_3 or k141_181_59
   MetaNetX MNXR100465

166. H2O transport via diffusion (periplasm)
   H2O [periplasm] <-> H2O [cytosol]
   Genes: k141_219_80 (can also be spontaneous)
   Rhea 29667, 29668; MetaNetX MNXR98641

167. Hydrogen transport diffusion (periplasm)
   Hydrogen [periplasm] <-> Hydrogen [cytosol]
   Genes: (k141_147_136 and k141_191_95) (can also be spontaneous)
   MetaNetX MNXR100495

168. S 3 Hydroxyacetylthio acid transport diffusion C40   periplasm
   3 Hydroxy 4 acetylthiobutanoic acid [periplasm] <-> 3 Hydroxy 4 acetylthiobutanoic acid [cytosol]

169. 3-hydroxycinnamic acid transport via proton symport, reversible (periplasm)
   3-hydroxycinnamic acid [periplasm] + H+ [periplasm] -> 3-hydroxycinnamic acid [cytosol] + H+ [cytosol]
   Genes: k141_77_134
   MetaNetX MNXR100570

170. Hexanoate transport via proton symport, reversible (periplasm)
   H+ [periplasm] + Hexanoate (n-C6:0) [periplasm] -> H+ [cytosol] + Hexanoate (n-C6:0) [cytosol]
   Genes: k141_144_28
   MetaNetX MNXR100622

171. L-histidine transport via ABC system (periplasm), EC 3.6.3.21
   ATP [cytosol] + H2O [cytosol] + L-Histidine [periplasm] -> ADP [cytosol] + H+ [cytosol] + L-Histidine [cytosol] + Phosphate [cytosol]
   Genes: (k141_137_245 and k141_137_246 and k141_137_247 and k141_137_248) or (k141_147_110 and k141_147_111 and k141_147_112 and k141_147_113) or (k141_46_100 and k141_46_98 and k141_46_99 and k141_77_161)
   Rhea 29891, 29892; MetaNetX MNXR100644

172. L-histidine reversible transport via proton symport (periplasm)
   H+ [periplasm] + L-Histidine [periplasm] -> H+ [cytosol] + L-Histidine [cytosol]
   Genes: k141_46_80 or k141_78_89
   Rhea 37047, 37048; MetaNetX MNXR100645

173. L-homoserineserine efflux via proton symport
   H+ [periplasm] + L-Homoserine [cytosol] -> H+ [cytosol] + L-Homoserine [periplasm]
   Genes: k141_123_25 or k141_219_9
   Rhea 29003, 29004; MetaNetX MNXR100676

174. 3-(3-hydroxyphenyl)propionate transport via proton symport, reversible (periplasm)
   3-(3-hydroxy-phenyl)propionate [periplasm] + H+ [periplasm] -> 3-(3-hydroxy-phenyl)propionate [cytosol] + H+ [cytosol]
   Genes: k141_77_134
   Rhea 28907, 28908; MetaNetX MNXR100696

175. Hypoxanthine transport in via proton symport (periplasm)
   H+ [periplasm] + Hypoxanthine [periplasm] -> H+ [cytosol] + Hypoxanthine [cytosol]
   Genes: k141_2_6 or k141_64_49
   MetaNetX MNXR100748

176. Hypoxanthine transport (periplasm)
   Hypoxanthine [periplasm] <-> Hypoxanthine [cytosol]
   Genes: k141_114_101 or k141_181_59
   MetaNetX MNXR100749

177. Isocitrate transport in via proton symport
   H+ [periplasm] + Isocitrate [periplasm] -> H+ [cytosol] + Isocitrate [cytosol]
   Genes: k141_208_375
   MetaNetX MNXR100787

178. L-idonate transport via proton symport, reversible (periplasm), EC 3.6.3
   H+ [periplasm] + L-Idonate [periplasm] -> H+ [cytosol] + L-Idonate [cytosol]
   Genes: k141_101_9
   Rhea 29571, 29572; MetaNetX MNXR100803

179. Indole transport via proton symport, irreversible (periplasm)
   H+ [periplasm] + Indole [periplasm] -> H+ [cytosol] + Indole [cytosol]
   Genes: k141_77_31 or (k141_137_241 and k141_137_242) or (k141_137_241 and k141_137_28) or (k141_46_5 and k141_77_31) or (k141_137_241 and k141_137_242 and k141_137_28)
   Rhea 29227, 29228; MetaNetX MNXR100835

180. Indole transport via proton symport, reversible (periplasm)
   H+ [periplasm] + Indole [periplasm] -> H+ [cytosol] + Indole [cytosol]
   Genes: k141_137_146
   Rhea 29227, 29228; MetaNetX MNXR100835

181. Na+/myo-inositol symporter (periplasm)
   Myo-Inositol [periplasm] + Sodium [periplasm] -> Myo-Inositol [cytosol] + Sodium [cytosol]
   Genes: k141_64_16
   MetaNetX MNXR100840

182. Isethionate transport via ABC system (periplasm)
   ATP [cytosol] + H2O [cytosol] + Isethionic acid [periplasm] -> ADP [cytosol] + H+ [cytosol] + Isethionic acid [cytosol] + Phosphate [cytosol]
   Genes: k141_191_124 or k141_77_125 or (k141_191_124 and k141_191_127) or (k141_77_124 and k141_77_125) or (k141_191_124 and k141_191_126 and k141_191_127) or (k141_77_124 and k141_77_125 and k141_77_126)
   MetaNetX MNXR100880

183. L-alanyl-D-glutamate transport in via proton symport (periplasm)
   L-alanine-D-glutamate [periplasm] + H+ [periplasm] -> L-alanine-D-glutamate [cytosol] + H+ [cytosol]
   Genes: k141_181_122 or k141_208_24 or k141_46_36 or k141_65_100
   Rhea 35123, 35124; MetaNetX MNXR101004

184. L-alanyl-L-glutamate transport in via proton symport (periplasm)
   L-alanine-L-glutamate [periplasm] + H+ [periplasm] -> L-alanine-L-glutamate [cytosol] + H+ [cytosol]
   Genes: k141_181_122 or k141_208_24 or k141_46_36 or k141_65_100
   Rhea 35131, 35132; MetaNetX MNXR101006

185. Lipoate transport via proton symport (periplasm)
   H+ [periplasm] + Lipoate [periplasm] -> H+ [cytosol] + Lipoate [cytosol]
   MetaNetX MNXR101091

186. L-Lyxose transport via proton symport (periplasm)
   H+ [periplasm] + L-Lyxose [periplasm] -> H+ [cytosol] + L-Lyxose [cytosol]
   Genes: k141_71_36
   MetaNetX MNXR101271

187. L-lactate reversible transport via proton symport (periplasm)
   H+ [periplasm] + L-Lactate [periplasm] -> H+ [cytosol] + L-Lactate [cytosol]
   Genes: k141_131_40 or k141_159_58
   Rhea 29415, 29416; MetaNetX MNXR101277

188. D-Malate transport via proton symport (2 H) (periplasm)
   2 H+ [periplasm] + D-Malate [periplasm] -> 2 H+ [cytosol] + D-Malate [cytosol]
   Genes: k141_23_8
   Rhea 28715, 28716; MetaNetX MNXR101340

189. Maltohexaose transport via ABC system (periplasm)
   ATP [cytosol] + H2O [cytosol] + Maltohexaose [periplasm] -> ADP [cytosol] + H+ [cytosol] + Maltohexaose [cytosol] + Phosphate [cytosol]
   Genes: k141_181_27 and k141_181_28 and k141_181_29 and k141_181_30
   MetaNetX MNXR101353

190. Maltopentaose transport via ABC system (periplasm)
   ATP [cytosol] + H2O [cytosol] + Maltopentaose [periplasm] -> ADP [cytosol] + H+ [cytosol] + Maltopentaose [cytosol] + Phosphate [cytosol]
   Genes: k141_181_27 and k141_181_28 and k141_181_29 and k141_181_30
   MetaNetX MNXR101355

191. Maltotriose transport via ABC system (periplasm), EC 3.6.3
   ATP [cytosol] + H2O [cytosol] + Maltotriose [periplasm] -> ADP [cytosol] + H+ [cytosol] + Maltotriose [cytosol] + Phosphate [cytosol]
   Genes: k141_181_27 and k141_181_28 and k141_181_29 and k141_181_30
   MetaNetX MNXR101358

192. Maltotetraose transport via ABC system (periplasm), EC 3.6.3
   ATP [cytosol] + H2O [cytosol] + Maltotetraose [periplasm] -> ADP [cytosol] + H+ [cytosol] + Maltotetraose [cytosol] + Phosphate [cytosol]
   Genes: k141_181_27 and k141_181_28 and k141_181_29 and k141_181_30
   MetaNetX MNXR101360

193. Maltose transport via ABC system (periplasm), EC 3.6.3.19
   ATP [cytosol] + H2O [cytosol] + Maltose [periplasm] -> ADP [cytosol] + H+ [cytosol] + Maltose [cytosol] + Phosphate [cytosol]
   Genes: k141_181_27 and k141_181_28 and k141_181_29 and k141_181_30
   Rhea 22132, 22133; MetaNetX MNXR101362

194. Malate transport via proton symport (2 H) (periplasm)
   2 H+ [periplasm] + L-Malate [periplasm] -> 2 H+ [cytosol] + L-Malate [cytosol]
   Genes: k141_23_8
   Rhea 29339, 29340; MetaNetX MNXR101370

195. Malate transport via proton symport (3 H) (periplasm)
   3 H+ [periplasm] + L-Malate [periplasm] -> 3 H+ [cytosol] + L-Malate [cytosol]
   Genes: k141_181_114 or k141_181_129
   MetaNetX MNXR101371

196. Mannose-6-phosphate transport via phosphate antiport (periplasm)
   D-Mannose 6-phosphate [periplasm] + 2 Phosphate [cytosol] -> D-Mannose 6-phosphate [cytosol] + 2 Phosphate [periplasm]
   Genes: k141_64_1
   MetaNetX MNXR101384

197. Methanol reversible transport via diffusion (periplasm)
   Methanol [periplasm] <-> Methanol [cytosol]
   Genes: none (spontaneous)
   Rhea 34871, 34872; MetaNetX MNXR101464

198. D-methionine transport via ABC system (periplasm)
   ATP [cytosol] + H2O [cytosol] + D-Methionine [periplasm] -> ADP [cytosol] + H+ [cytosol] + D-Methionine [cytosol] + Phosphate [cytosol]
   Genes: (k141_78_2 and k141_78_3) or (k141_78_2 and k141_78_3 and k141_78_4)
   Rhea 29767, 29768; MetaNetX MNXR101472

199. 1-O-methyl-Beta-D-glucuronate transport via proton symport (periplasm)
   H+ [periplasm] + 1-O-methyl-Beta-D-glucuronate [periplasm] -> H+ [cytosol] + 1-O-methyl-Beta-D-glucuronate [cytosol]
   Genes: k141_208_5

200. L-methionine S-oxide transport via ABC system (periplasm)
   ATP [cytosol] + H2O [cytosol] + L-Methionine Sulfoxide [periplasm] -> ADP [cytosol] + H+ [cytosol] + L-Methionine Sulfoxide [cytosol] + Phosphate [cytosol]
   MetaNetX MNXR101482

201. L-methionine R-oxide transport via ABC system (periplasm)
   ATP [cytosol] + H2O [cytosol] + L-methionine-R-sulfoxide [periplasm] -> ADP [cytosol] + H+ [cytosol] + L-methionine-R-sulfoxide [cytosol] + Phosphate [cytosol]
   MetaNetX MNXR138592

202. Magnesium transport in via proton symport (periplasm)
   H+ [periplasm] + Magnesium [periplasm] -> H+ [cytosol] + Magnesium [cytosol]
   Genes: k141_123_33
   MetaNetX MNXR101553

203. S-methylmethionine permease (periplasm)
   H+ [periplasm] + S-Methyl-L-methionine [periplasm] -> H+ [cytosol] + S-Methyl-L-methionine [cytosol]
   Genes: k141_144_95
   MetaNetX MNXR101658

204. Methanesulfonate transport via ABC system (periplasm)
   ATP [cytosol] + H2O [cytosol] + Methanesulfonate [periplasm] -> ADP [cytosol] + H+ [cytosol] + Methanesulfonate [cytosol] + Phosphate [cytosol]
   Genes: k141_191_124 or k141_77_125 or (k141_191_124 and k141_191_127) or (k141_77_124 and k141_77_125) or (k141_191_124 and k141_191_126 and k141_191_127) or (k141_77_124 and k141_77_125 and k141_77_126)
   MetaNetX MNXR101741

205. Passive diffusion
   M-Xylene [periplasm] <-> M-Xylene [cytosol]
   MetaNetX MNXR101794

206. Nicotinic acid transport via proton symport  periplasm
   H+ [periplasm] + Nicotinate [periplasm] -> H+ [cytosol] + Nicotinate [cytosol]
   Genes: k141_78_256
   MetaNetX MNXR101858

207. Ammonia transport out via proton antiport
   H+ [periplasm] + Ammonium [cytosol] -> H+ [cytosol] + Ammonium [periplasm]
   Genes: k141_32_51

208. NMN permease (periplasm)
   NMN [periplasm] -> NMN [cytosol]
   Genes: k141_65_55
   Rhea 28482, 28483; MetaNetX MNXR101972

209. Nitrate transport via ABC system (periplasm), EC 3.6.3.26
   ATP [cytosol] + H2O [cytosol] + Nitrate [periplasm] -> ADP [cytosol] + H+ [cytosol] + Nitrate [cytosol] + Phosphate [cytosol]
   Genes: k141_191_127 or (k141_191_126 and k141_77_125) or (k141_77_124 and k141_77_125)
   Rhea 13181, 13182; MetaNetX MNXR101991

210. Nitrate transport in via proton symport (periplasm)
   H+ [periplasm] + Nitrate [periplasm] -> H+ [cytosol] + Nitrate [cytosol]
   Genes: k141_24_28
   MetaNetX MNXR101993

211. Oxaloacetate transport via proton symport 2 H  periplasm
   2 H+ [periplasm] + Oxaloacetate [periplasm] -> 2 H+ [cytosol] + Oxaloacetate [cytosol]
   Genes: k141_23_8
   MetaNetX MNXR102101

212. Orotate transport via proton symport (2 H) (periplasm)
   2 H+ [periplasm] + Orotate [periplasm] -> 2 H+ [cytosol] + Orotate [cytosol]
   Genes: k141_23_8
   Rhea 29347, 29348; MetaNetX MNXR102229

213. Phosphatidate transport via ABC system (n-C12:0, periplasm)
   ATP [cytosol] + H2O [cytosol] + 1,2-didodecanoyl-sn-glycerol 3-phosphate [cytosol] -> ADP [cytosol] + H+ [cytosol] + 1,2-didodecanoyl-sn-glycerol 3-phosphate [periplasm] + Phosphate [cytosol]
   Genes: k141_219_116
   MetaNetX MNXR102304

214. Phosphatidate transport via ABC system (n-C14:0, periplasm)
   ATP [cytosol] + H2O [cytosol] + 1,2-ditetradecanoyl-sn-glycerol 3-phosphate [cytosol] -> ADP [cytosol] + H+ [cytosol] + 1,2-ditetradecanoyl-sn-glycerol 3-phosphate [periplasm] + Phosphate [cytosol]
   Genes: k141_219_116
   MetaNetX MNXR102305

215. Phosphatidate transport via ABC system (n-C14:1, periplasm)
   ATP [cytosol] + H2O [cytosol] + 1,2-ditetradec-7-enoyl-sn-glycerol 3-phosphate [cytosol] -> ADP [cytosol] + H+ [cytosol] + 1,2-ditetradec-7-enoyl-sn-glycerol 3-phosphate [periplasm] + Phosphate [cytosol]
   Genes: k141_219_116
   MetaNetX MNXR102306

216. Phosphatidate transport via ABC system (n-C16:0, periplasm)
   ATP [cytosol] + H2O [cytosol] + 1,2-dihexadecanoyl-sn-glycerol 3-phosphate [cytosol] -> ADP [cytosol] + H+ [cytosol] + 1,2-dihexadecanoyl-sn-glycerol 3-phosphate [periplasm] + Phosphate [cytosol]
   Genes: k141_219_116
   MetaNetX MNXR102307

217. Phosphatidate transport via ABC system (n-C16:1, periplasm)
   ATP [cytosol] + H2O [cytosol] + 1,2-dihexadec-9-enoyl-sn-glycerol 3-phosphate [cytosol] -> ADP [cytosol] + H+ [cytosol] + 1,2-dihexadec-9-enoyl-sn-glycerol 3-phosphate [periplasm] + Phosphate [cytosol]
   Genes: k141_219_116
   MetaNetX MNXR102308

218. Phosphatidate transport via ABC system (n-C18:0, periplasm)
   ATP [cytosol] + H2O [cytosol] + 1,2-dioctadecanoyl-sn-glycerol 3-phosphate [cytosol] -> ADP [cytosol] + H+ [cytosol] + 1,2-dioctadecanoyl-sn-glycerol 3-phosphate [periplasm] + Phosphate [cytosol]
   Genes: k141_219_116
   MetaNetX MNXR102309

219. Phosphatidate transport via ABC system (n-C18:1, periplasm)
   ATP [cytosol] + H2O [cytosol] + 1,2-dioctadec-11-enoyl-sn-glycerol 3-phosphate [cytosol] -> ADP [cytosol] + H+ [cytosol] + 1,2-dioctadec-11-enoyl-sn-glycerol 3-phosphate [periplasm] + Phosphate [cytosol]
   Genes: k141_219_116
   MetaNetX MNXR102310

220. Phenylacetic acid transport via sodium symport MSF
   Sodium [periplasm] + Phenylacetic acid [periplasm] <-> Sodium [cytosol] + Phenylacetic acid [cytosol]
   Genes: k141_181_62
   MetaNetX MNXR102322

221. Phosphatidylethanolamine transport via ABC system (n-C12:0, periplasm)
   ATP [cytosol] + H2O [cytosol] + Phosphatidylethanolamine (didodecanoyl, n-C12:0) [cytosol] -> ADP [cytosol] + H+ [cytosol] + Phosphatidylethanolamine (didodecanoyl, n-C12:0) [periplasm] + Phosphate [cytosol]
   Genes: k141_219_116
   MetaNetX MNXR102441

222. Phosphatidylethanolamine transport via ABC system (n-C14:0, periplasm)
   ATP [cytosol] + H2O [cytosol] + Phosphatidylethanolamine (ditetradecanoyl, n-C14:0) [cytosol] -> ADP [cytosol] + H+ [cytosol] + Phosphatidylethanolamine (ditetradecanoyl, n-C14:0) [periplasm] + Phosphate [cytosol]
   Genes: k141_219_116
   MetaNetX MNXR102442

223. Phosphatidylethanolamine transport via ABC system (n-C14:1, periplasm)
   ATP [cytosol] + H2O [cytosol] + Phosphatidylethanolamine (ditetradec-7-enoyl, n-C14:1) [cytosol] -> ADP [cytosol] + H+ [cytosol] + Phosphatidylethanolamine (ditetradec-7-enoyl, n-C14:1) [periplasm] + Phosphate [cytosol]
   Genes: k141_219_116
   MetaNetX MNXR102443

224. Phosphatidylethanolamine transport via ABC system (n-C16:0, periplasm)
   ATP [cytosol] + H2O [cytosol] + Phosphatidylethanolamine (dihexadecanoyl, n-C16:0) [cytosol] -> ADP [cytosol] + H+ [cytosol] + Phosphatidylethanolamine (dihexadecanoyl, n-C16:0) [periplasm] + Phosphate [cytosol]
   Genes: k141_219_116
   MetaNetX MNXR102444

225. Phosphatidylethanolamine transport via ABC system (n-C16:1, periplasm)
   ATP [cytosol] + H2O [cytosol] + Phosphatidylethanolamine (dihexadec-9enoyl, n-C16:1) [cytosol] -> ADP [cytosol] + H+ [cytosol] + Phosphatidylethanolamine (dihexadec-9enoyl, n-C16:1) [periplasm] + Phosphate [cytosol]
   Genes: k141_219_116
   MetaNetX MNXR102445

226. Phosphatidylethanolamine transport via ABC system (n-C18:0, periplasm)
   ATP [cytosol] + H2O [cytosol] + Phosphatidylethanolamine (dioctadecanoyl, n-C18:0) [cytosol] -> ADP [cytosol] + H+ [cytosol] + Phosphatidylethanolamine (dioctadecanoyl, n-C18:0) [periplasm] + Phosphate [cytosol]
   Genes: k141_219_116
   MetaNetX MNXR102450

227. Phosphatidylethanolamine transport via ABC system (n-C18:1, periplasm)
   ATP [cytosol] + H2O [cytosol] + Phosphatidylethanolamine (dioctadec-11-enoyl, n-C18:1) [cytosol] -> ADP [cytosol] + H+ [cytosol] + Phosphatidylethanolamine (dioctadec-11-enoyl, n-C18:1) [periplasm] + Phosphate [cytosol]
   Genes: k141_219_116
   MetaNetX MNXR102459

228. Phosphoenolpyruvate phosphate antiporter periplasm
   Phosphoenolpyruvate [periplasm] + Phosphate [cytosol] -> Phosphoenolpyruvate [cytosol] + Phosphate [periplasm]
   Genes: k141_144_9
   MetaNetX MNXR102490

229. N-Acetyl-D-glucosamine transport via PEP:Pyr PTS  (periplasm)
   N-Acetyl-D-glucosamine [periplasm] + Phosphoenolpyruvate [cytosol] -> N-Acetyl-D-glucosamine 6-phosphate [cytosol] + Pyruvate [cytosol]
   Genes: (k141_147_28 and k141_65_122) or (k141_147_26 and k141_147_28 and k141_82_6) or (k141_147_27 and k141_147_28 and k141_65_122) or (k141_147_26 and k141_147_27 and k141_147_28 and k141_82_6)
   MetaNetX MNXR95253

230. N-acetyl-D-mannosamine transport via PTS  (periplasm)
   N-Acetyl-D-mannosamine [periplasm] + Phosphoenolpyruvate [cytosol] -> N-Acetyl-D-mannosamine 6-phosphate [cytosol] + Pyruvate [cytosol]
   Genes: (k141_147_28 and k141_208_205 and k141_208_206 and k141_208_207) or (k141_147_27 and k141_147_28 and k141_208_205 and k141_208_206 and k141_208_207)
   MetaNetX MNXR95275

231. N-acetylmuramate transport via PEP:Pyr PTS (periplasm)
   N-Acetylmuramate [periplasm] + Phosphoenolpyruvate [cytosol] -> N-acetylmuramate 6-phosphate [cytosol] + Pyruvate [cytosol]
   Genes: (k141_147_26 and k141_147_27 and k141_147_28) or (k141_147_15 and k141_147_26 and k141_147_27 and k141_147_28)
   MetaNetX MNXR95278

232. Arbutin transport via PEP:Pyr PTS (periplasm)
   Arbutin [periplasm] + Phosphoenolpyruvate [cytosol] -> Arbutin 6-phosphate [cytosol] + Pyruvate [cytosol]
   Genes: (k141_114_284 and k141_147_27 and k141_147_28) or (k141_114_285 and k141_147_27 and k141_147_28)
   Rhea 34943, 34944; MetaNetX MNXR95932

233. L-ascorbate transport via PEP:Pyr PTS (periplasm)
   L-Ascorbate [periplasm] + Phosphoenolpyruvate [cytosol] -> L-ascorbate-6-phosphate [cytosol] + Pyruvate [cytosol]
   Genes: (k141_147_27 and k141_147_28 and k141_181_182 and k141_181_183) or (k141_147_27 and k141_147_28 and k141_181_181 and k141_181_182 and k141_181_183)
   MetaNetX MNXR138069

234. Cellobiose transport via PEPPyr PTS
   Cellobiose [extracellular space] + Phosphoenolpyruvate [cytosol] -> 6-Phospho-beta-D-glucosyl-(1,4)-D-glucose [cytosol] + Pyruvate [cytosol]
   Genes: k141_147_27 or (k141_147_27 and k141_208_126) or (k141_114_285 and k141_147_27 and k141_147_28) or (k141_147_27 and k141_208_125 and k141_208_127) or (k141_147_27 and k141_208_126 and k141_208_127) or (k141_147_27 and k141_208_125 and k141_208_126 and k141_208_127) or (k141_147_27 and k141_147_28 and k141_208_125 and k141_208_126 and k141_208_127)
   MetaNetX MNXR96586

235. Chitobiose transport via PEP:Pyr PTS (periplasm)
   N,N'-diacetylchitobiose [periplasm] + Phosphoenolpyruvate [cytosol] -> Diacetylchitobiose-6-phosphate [cytosol] + Pyruvate [cytosol]
   Genes: k141_147_27 or (k141_147_27 and k141_147_28 and k141_208_125 and k141_208_126 and k141_208_127)
   MetaNetX MNXR138170

236. Fructose transport via PEP:Pyr PTS (f6p generating) (periplasm)
   D-Fructose [periplasm] + Phosphoenolpyruvate [cytosol] -> D-Fructose 6-phosphate [cytosol] + Pyruvate [cytosol]
   Genes: (k141_147_28 and k141_208_205 and k141_208_206 and k141_208_207) or (k141_147_27 and k141_147_28 and k141_208_205 and k141_208_206 and k141_208_207)
   MetaNetX MNXR99662

237. D-fructose transport via PEP:Pyr PTS (periplasm)
   D-Fructose [periplasm] + Phosphoenolpyruvate [cytosol] -> D-Fructose 1-phosphate [cytosol] + Pyruvate [cytosol]
   Genes: (k141_144_84 and k141_147_27) or (k141_144_82 and k141_144_84 and k141_147_28) or (k141_144_82 and k141_144_84 and k141_147_27 and k141_147_28)
   MetaNetX MNXR99661

238. Galactitol transport via PEP:Pyr PTS (periplasm)
   Galactitol [periplasm] + Phosphoenolpyruvate [cytosol] -> Galactitol 1-phosphate [cytosol] + Pyruvate [cytosol]
   Genes: (k141_144_159 and k141_144_160 and k141_147_27 and k141_147_28) or (k141_144_159 and k141_144_160 and k141_144_161 and k141_147_27 and k141_147_28)
   MetaNetX MNXR100018

239. D-glucosamine transport via PEP:Pyr PTS (periplasm)
   D-Glucosamine [periplasm] + Phosphoenolpyruvate [cytosol] -> D-Glucosamine 6-phosphate [cytosol] + Pyruvate [cytosol]
   Genes: (k141_147_28 and k141_208_205 and k141_208_206 and k141_208_207) or (k141_147_27 and k141_147_28 and k141_208_205 and k141_208_206 and k141_208_207)
   MetaNetX MNXR100034

240. D-glucose transport via PEP:Pyr PTS (periplasm)
   D-Glucose [periplasm] + Phosphoenolpyruvate [cytosol] -> D-Glucose 6-phosphate [cytosol] + Pyruvate [cytosol]
   Genes: (k141_147_26 and k141_147_28) or (k141_147_26 and k141_147_27 and k141_147_28) or (k141_147_26 and k141_147_28 and k141_82_6) or (k141_147_26 and k141_147_27 and k141_147_28 and k141_208_10) or (k141_147_26 and k141_147_27 and k141_147_28 and k141_82_6) or (k141_147_28 and k141_208_205 and k141_208_206 and k141_208_207) or (k141_147_27 and k141_147_28 and k141_208_205 and k141_208_206 and k141_208_207)
   MetaNetX MNXR100237

241. Maltose transport via PEP:Pyr PTS (periplasm)
   Maltose [periplasm] + Phosphoenolpyruvate [cytosol] -> Maltose 6'-phosphate [cytosol] + Pyruvate [cytosol]
   Genes: (k141_147_26 and k141_147_28) or (k141_147_26 and k141_147_27 and k141_147_28) or (k141_147_26 and k141_147_27 and k141_147_28 and k141_208_10)
   MetaNetX MNXR101363

242. 2-O-alpha-mannosyl-D-glycerate transport via PEP:Pyr PTS (periplasm)
   2(alpha-D-Mannosyl)-D-glycerate [periplasm] + Phosphoenolpyruvate [cytosol] -> 2(alpha-D-Mannosyl-6-phosphate)-D-glycerate [cytosol] + Pyruvate [cytosol]
   Genes: k141_144_84 and k141_147_27 and k141_147_28
   MetaNetX MNXR101394

243. D-mannose transport via PEP:Pyr PTS (periplasm)
   D-Mannose [periplasm] + Phosphoenolpyruvate [cytosol] -> D-Mannose 6-phosphate [cytosol] + Pyruvate [cytosol]
   Genes: (k141_147_28 and k141_208_205 and k141_208_206 and k141_208_207) or (k141_147_27 and k141_147_28 and k141_208_205 and k141_208_206 and k141_208_207)
   MetaNetX MNXR101401

244. Mannitol transport via PEP:Pyr PTS (periplasm)
   D-Mannitol [periplasm] + Phosphoenolpyruvate [cytosol] -> D-Mannitol 1-phosphate [cytosol] + Pyruvate [cytosol]
   Genes: (k141_147_28 and k141_159_51) or (k141_147_27 and k141_147_28 and k141_159_51) or (k141_114_45 and k141_114_46 and k141_147_27 and k141_147_28) or (k141_114_296 and k141_114_297 and k141_114_298 and k141_147_27 and k141_147_28)
   MetaNetX MNXR101677

245. D-sorbitol transport via PEP:Pyr PTS (periplasm)
   Phosphoenolpyruvate [cytosol] + D-Sorbitol [periplasm] -> Pyruvate [cytosol] + D-Sorbitol 6-phosphate [cytosol]
   Genes: k141_114_296 and k141_114_297 and k141_114_298 and k141_147_27 and k141_147_28
   MetaNetX MNXR104290

246. Sucrose transport via PEP:Pyr  (periplasm)
   Phosphoenolpyruvate [cytosol] + Sucrose [periplasm] -> Pyruvate [cytosol] + Sucrose 6-phosphate [cytosol]
   Genes: k141_101_33 or (k141_147_26 and k141_147_27 and k141_147_28) or (k141_147_15 and k141_147_26 and k141_147_27 and k141_147_28)
   MetaNetX MNXR104643

247. D Tagatose transport via PEPPyr PTS periplasm
   Phosphoenolpyruvate [cytosol] + D-Tagatose [periplasm] -> Pyruvate [cytosol] + D-Tagatose-1-phosphate [cytosol]
   Genes: k141_144_82 and k141_144_84 and k141_147_27
   MetaNetX MNXR104711

248. Trehalose transport via PEP:Pyr PTS (periplasm), EC 2.7.1.69
   Phosphoenolpyruvate [cytosol] + Trehalose [periplasm] -> Pyruvate [cytosol] + Alpha,alpha'-Trehalose 6-phosphate [cytosol]
   Genes: k141_64_19 or (k141_101_33 and k141_147_26 and k141_147_28) or (k141_147_26 and k141_147_27 and k141_147_28) or (k141_101_33 and k141_147_26 and k141_147_27 and k141_147_28)
   MetaNetX MNXR104931

249. Phosphatidylglycerol transport via ABC system (n-C12:0, periplasm)
   ATP [cytosol] + H2O [cytosol] + Phosphatidylglycerol (didodecanoyl, n-C12:0) [cytosol] -> ADP [cytosol] + H+ [cytosol] + Phosphatidylglycerol (didodecanoyl, n-C12:0) [periplasm] + Phosphate [cytosol]
   Genes: k141_219_116
   MetaNetX MNXR102516

250. Phosphatidylglycerol transport via ABC system (n-C14:0, periplasm)
   ATP [cytosol] + H2O [cytosol] + Phosphatidylglycerol (ditetradecanoyl, n-C14:0) [cytosol] -> ADP [cytosol] + H+ [cytosol] + Phosphatidylglycerol (ditetradecanoyl, n-C14:0) [periplasm] + Phosphate [cytosol]
   Genes: k141_219_116
   MetaNetX MNXR102517

251. Phosphatidylglycerol transport via ABC system (n-C14:1, periplasm)
   ATP [cytosol] + H2O [cytosol] + Phosphatidylglycerol (ditetradec-7-enoyl, n-C14:1) [cytosol] -> ADP [cytosol] + H+ [cytosol] + Phosphatidylglycerol (ditetradec-7-enoyl, n-C14:1) [periplasm] + Phosphate [cytosol]
   Genes: k141_219_116
   MetaNetX MNXR102518

252. Phosphatidylglycerol transport via ABC system (n-C16:0, periplasm)
   ATP [cytosol] + H2O [cytosol] + Phosphatidylglycerol (dihexadecanoyl, n-C16:0) [cytosol] -> ADP [cytosol] + H+ [cytosol] + Phosphatidylglycerol (dihexadecanoyl, n-C16:0) [periplasm] + Phosphate [cytosol]
   Genes: k141_219_116
   MetaNetX MNXR102519

253. Phosphatidylglycerol transport via ABC system (n-C16:1, periplasm)
   ATP [cytosol] + H2O [cytosol] + Phosphatidylglycerol (dihexadec-9-enoyl, n-C16:1) [cytosol] -> ADP [cytosol] + H+ [cytosol] + Phosphatidylglycerol (dihexadec-9-enoyl, n-C16:1) [periplasm] + Phosphate [cytosol]
   Genes: k141_219_116
   MetaNetX MNXR102520

254. Phosphatidylglycerol transport via ABC system (n-C18:0, periplasm)
   ATP [cytosol] + H2O [cytosol] + Phosphatidylglycerol (dioctadecanoyl, n-C18:0) [cytosol] -> ADP [cytosol] + H+ [cytosol] + Phosphatidylglycerol (dioctadecanoyl, n-C18:0) [periplasm] + Phosphate [cytosol]
   Genes: k141_219_116
   MetaNetX MNXR102521

255. Phosphatidylglycerol transport via ABC system (n-C18:1, periplasm)
   ATP [cytosol] + H2O [cytosol] + Phosphatidylglycerol (dioctadec-11-enoyl, n-C18:1) [cytosol] -> ADP [cytosol] + H+ [cytosol] + Phosphatidylglycerol (dioctadec-11-enoyl, n-C18:1) [periplasm] + Phosphate [cytosol]
   Genes: k141_219_116
   MetaNetX MNXR102524

256. Phosphatidylglycerophosphate transport via ABC system (n-C12:0, periplasm)
   ATP [cytosol] + H2O [cytosol] + Phosphatidylglycerophosphate (didodecanoyl, n-C12:0) [cytosol] -> ADP [cytosol] + H+ [cytosol] + Phosphatidylglycerophosphate (didodecanoyl, n-C12:0) [periplasm] + Phosphate [cytosol]
   Genes: k141_219_116
   MetaNetX MNXR102550

257. Phosphatidylglycerophosphate transport via ABC system (n-C14:0, periplasm)
   ATP [cytosol] + H2O [cytosol] + Phosphatidylglycerophosphate (ditetradecanoyl, n-C14:0) [cytosol] -> ADP [cytosol] + H+ [cytosol] + Phosphatidylglycerophosphate (ditetradecanoyl, n-C14:0) [periplasm] + Phosphate [cytosol]
   Genes: k141_219_116
   MetaNetX MNXR102551

258. Phosphatidylglycerophosphate transport via ABC system (n-C14:1, periplasm)
   ATP [cytosol] + H2O [cytosol] + Phosphatidylglycerophosphate (ditetradec-7-enoyl, n-C14:1) [cytosol] -> ADP [cytosol] + H+ [cytosol] + Phosphatidylglycerophosphate (ditetradec-7-enoyl, n-C14:1) [periplasm] + Phosphate [cytosol]
   Genes: k141_219_116
   MetaNetX MNXR102552

259. Phosphatidylglycerophosphate transport via ABC system (n-C16:0, periplasm)
   ATP [cytosol] + H2O [cytosol] + Phosphatidylglycerophosphate (dihexadecanoyl, n-C16:0) [cytosol] -> ADP [cytosol] + H+ [cytosol] + Phosphatidylglycerophosphate (dihexadecanoyl, n-C16:0) [periplasm] + Phosphate [cytosol]
   Genes: k141_219_116
   MetaNetX MNXR102553

260. Phosphatidylglycerophosphate transport via ABC system (n-C16:1, periplasm)
   ATP [cytosol] + H2O [cytosol] + Phosphatidylglycerophosphate (dihexadec-9-enoyl, n-C16:1) [cytosol] -> ADP [cytosol] + H+ [cytosol] + Phosphatidylglycerophosphate (dihexadec-9-enoyl, n-C16:1) [periplasm] + Phosphate [cytosol]
   Genes: k141_219_116
   MetaNetX MNXR102554

261. Phosphatidylglycerophosphate transport via ABC system (n-C18:0, periplasm)
   ATP [cytosol] + H2O [cytosol] + Phosphatidylglycerophosphate (dioctadecanoyl, n-C18:0) [cytosol] -> ADP [cytosol] + H+ [cytosol] + Phosphatidylglycerophosphate (dioctadecanoyl, n-C18:0) [periplasm] + Phosphate [cytosol]
   Genes: k141_219_116
   MetaNetX MNXR102555

262. Phosphatidylglycerophosphate transport via ABC system (n-C18:1, periplasm)
   ATP [cytosol] + H2O [cytosol] + Phosphatidylglycerophosphate (dioctadec-11-enoyl, n-C18:1) [cytosol] -> ADP [cytosol] + H+ [cytosol] + Phosphatidylglycerophosphate (dioctadec-11-enoyl, n-C18:1) [periplasm] + Phosphate [cytosol]
   Genes: k141_219_116
   MetaNetX MNXR102558

263. Phosphate transport in via three Na+ symporter (periplasm)
   3 Sodium [periplasm] + Phosphate [periplasm] -> 3 Sodium [cytosol] + Phosphate [cytosol]
   Genes: k141_181_9
   MetaNetX MNXR102874

264. Pantothenate sodium symporter (periplasm)
   Sodium [periplasm] + (R)-Pantothenate [periplasm] -> Sodium [cytosol] + (R)-Pantothenate [cytosol]
   Genes: k141_137_234
   Rhea 29927, 29928; MetaNetX MNXR103054